Cardiolipin Biosynthesis CL(i-12:0/i-12:0/i-15:0/25:0) (SMP0431521)

Organism: Mus musculus
Category: Metabolite Pathway / Metabolic

Description
Cardiolipin (CL) is an important component of the inner mitochondrial membrane where it constitutes about 20% of the total lipid composition. It is essential for the optimal function of numerous enzymes that are involved in mitochondrial energy metabolism (Wikipedia). Cardiolipin biosynthesis occurs mainly in the mitochondria, but there also exists an alternative synthesis route for CDP-diacylglycerol that takes place in the endoplasmic reticulum. This second route may supplement this pathway. All membrane-localized enzymes are coloured dark green in the image. First, dihydroxyacetone phosphate (or glycerone phosphate) from glycolysis is used by the cytosolic enzyme glycerol-3-phosphate dehydrogenase [NAD(+)] to synthesize sn-glycerol 3-phosphate. Second, the mitochondrial outer membrane enzyme glycerol-3-phosphate acyltransferase esterifies an acyl-group to the sn-1 position of sn-glycerol 3-phosphate to form 1-acyl-sn-glycerol 3-phosphate (lysophosphatidic acid or LPA). Third, the enzyme 1-acyl-sn-glycerol-3-phosphate acyltransferase converts LPA into phosphatidic acid (PA or 1,2-diacyl-sn-glycerol 3-phosphate) by esterifying an acyl-group to the sn-2 position of the glycerol backbone. PA is then transferred to the inner mitochondrial membrane to continue cardiolipin synthesis. Fourth, magnesium-dependent phosphatidate cytidylyltransferase catalyzes the conversion of PA into CDP-diacylglycerol. Fifth, CDP-diacylglycerol--glycerol-3-phosphate 3-phosphatidyltransferase synthesizes phosphatidylglycerophosphate (PGP). Sixth, phosphatidylglycerophosphatase and protein-tyrosine phosphatase dephosphorylates PGP to form phosphatidylglycerol (PG). Last, cardiolipin synthase catalyzes the synthesis of cardiolipin by transferring a phosphatidyl group from a second CDP-diacylglycerol to PG. It requires a divalent metal cation cofactor.

Reactions among these elements
1. Dihydroxyacetone phosphate + NADH => Glycerol 3-phosphate + NAD; catalyst: Glycerol-3-phosphate dehydrogenase [NAD(+)], cytoplasmic (Gpd1)
2. Isododecanoyl-CoA + Glycerol 3-phosphate => Coenzyme A + LysoPA(i-12:0/0:0); catalyst: Glycerol-3-phosphate acyltransferase
3. LysoPA(i-12:0/0:0) + Isododecanoyl-CoA => PA(i-12:0/i-12:0) + Coenzyme A; catalyst: 1-Acyl-sn-glycerol-3-phosphate acyltransferase epsilon
4. Cytidine triphosphate + PA(i-12:0/i-12:0) => Pyrophosphate + CDP-DG(i-12:0/i-12:0); catalyst: Phosphatidate cytidylyltransferase 2
5. CDP-DG(i-12:0/i-12:0) + Glycerol 3-phosphate => PGP(i-12:0/i-12:0) + Cytidine monophosphate; catalyst: CDP-diacylglycerol--glycerol-3-phosphate 3-phosphatidyltransferase, mitochondrial

Proteins
Glycerol-3-phosphate dehydrogenase [NAD(+)], cytoplasmic (Gpd1, P13707); Glycerol-3-phosphate dehydrogenase [NAD(+)], cytoplasmic (Gpd1, Q5DTS5); 1-Acyl-sn-glycerol-3-phosphate acyltransferase epsilon (Agpat5, Q9D1E8); 1-acyl-sn-glycerol-3-phosphate acyltransferase epsilon (Agpat5, Q8CGN6); Phosphatidate cytidylyltransferase 2 (Cds2, Q99L43); Phosphatidate cytidylyltransferase 2 (Cds2, Q6NSU1); CDP-diacylglycerol--glycerol-3-phosphate 3-phosphatidyltransferase, mitochondrial (Pgs1, Q8BHF7); CDP-diacylglycerol--glycerol-3-phosphate 3-phosphatidyltransferase, mitochondrial (Pgs1, Q8R4R7); Phosphatidylglycerophosphatase and protein-tyrosine phosphatase 1 (Ptpmt1, Q66GT5); Phosphatidylglycerophosphatase and protein-tyrosine phosphatase 1 (Ptpmt1, Q9D622); Glycerol-3-phosphate acyltransferase; Cardiolipin synthase

Genes in the diagram
Gpam, Crls1

Metabolites
CDP-DG(i-12:0/i-12:0); Coenzyme A; Cytidine monophosphate; Cytidine triphosphate; Dihydroxyacetone phosphate; Glycerol 3-phosphate; Hydrogen Ion; Isododecanoyl-CoA; LysoPA(i-12:0/0:0); NAD; NADH; PA(i-12:0/i-12:0); PG(16:0/16:0); PGP(i-12:0/i-12:0); Phosphate; Pyrophosphate; Water

References
PMID 3027100, PMID 3755721, PMID 3015943, PMID 1721057, PMID 16682971, PMID 16141072